Metabolic pathways - Rhipicephalus sanguineus (brown dog tick) (part 8 of 10)
KEGG pathway rsan01100
Organism: Rhipicephalus sanguineus (brown dog tick) (Eukaryotes > Animals > other Arthropods > Chelicerates)
Projected from a reference pathway through KEGG orthologs, so not all of it need apply to this organism.

[Further reactions]
  Thymidine <=> dTMP. dTMP + H2O <=> Thymidine + Orthophosphate (R01569, EC 3.1.3.5). Catalysed by 5'-nucleotidase: 119373492, Nt5b; 5'-nucleotidase: 119376689, 119381786, 119386368, 119387175, 119387176, 119395675, 119399540, 119399569.
  Biotin <=> Biotinyl-5'-AMP. ATP + Biotin <=> Diphosphate + Biotinyl-5'-AMP (R01074, EC 6.3.4.10, 6.3.4.11, 6.3.4.15, 6.3.4.9). Catalysed by biotin---protein ligase: Hcs (119376304).
  Biotinyl-5'-AMP <=> Holo-[carboxylase]. Biotinyl-5'-AMP + Apo-[carboxylase] <=> AMP + Holo-[carboxylase] (R05145, EC 6.3.4.10, 6.3.4.11, 6.3.4.15, 6.3.4.9). Catalysed by biotin---protein ligase: Hcs.
  Urea <=> HCO3-. Urea + 2 H2O <=> HCO3- + 2 Ammonia (R13420, EC 3.5.1.5). Catalysed by urease: 119389805.
  HCO3- <=> CO2. HCO3- + H+ <=> CO2 + H2O (R10092, EC 4.2.1.1). Catalysed by carbonic anhydrase: 119373373, 119374300, 119375571, 119388709, 119388750, 119391168, 119391216, 119391284; carbonic anhydrase 2: 119388960, 119391186, 119405026; carbonic anhydrase 4: 119389241, 119389645, 119391092.
  Starch <=> Dextrin. Starch <=> Dextrin + Maltose (R02112, EC 3.2.1.1). Catalysed by alpha-amylase: 119389735, 119389741, 119390867.
  Maltodextrin <=> Maltose. Maltodextrin + H2O <=> Maltose (R11262, EC 3.2.1.1). Catalysed by alpha-amylase: 119389735, 119389741, 119390867.
  Maltose <=> D-Glucose. Maltose + H2O <=> 2 D-Glucose (R00028, EC 3.2.1.20). Catalysed by alpha-glucosidase: 119387861, 119405426; lysosomal alpha-glucosidase: 119381061, 119382543, 119382544, 119390585, 119399038, 119399203.
  S-Adenosyl-L-homocysteine <=> S-Adenosyl-L-methionine. S-Adenosyl-L-methionine + Glycine <=> S-Adenosyl-L-homocysteine + Sarcosine (R00367, EC 2.1.1.20). Catalysed by glycine N-methyltransferase: 119374547.
  6-Pyruvoyltetrahydropterin <=> 6-Lactoyl-5,6,7,8-tetrahydropterin. 6-Lactoyl-5,6,7,8-tetrahydropterin + NADP+ <=> 6-Pyruvoyltetrahydropterin + NADPH + H+ (R04285, EC 1.1.1.184, 1.1.1.21). Catalysed by aldehyde reductase: 119387062, 119393358, 119396249; carbonyl reductase 1: 119377677, 119387053.
  6-Lactoyl-5,6,7,8-tetrahydropterin <=> Tetrahydrobiopterin. Tetrahydrobiopterin + NADP+ <=> 6-Lactoyl-5,6,7,8-tetrahydropterin + NADPH + H+ (R01813, EC 1.1.1.153). Catalysed by sepiapterin reductase: 119385876, 119387192, 119387230, 119387231.
  Tetrahydrobiopterin <=> Dihydrobiopterin. Dihydrobiopterin + NADH + H+ <=> Tetrahydrobiopterin + NAD+ (R01793, EC 1.5.1.34). Catalysed by dihydropteridine reductase: Dhpr (119379261).
  7,8-Dihydrobiopterin <=> Sepiapterin. 7,8-Dihydrobiopterin + NADP+ <=> Sepiapterin + NADPH + H+ (R02975, EC 1.1.1.153, 1.1.1.184). Catalysed by sepiapterin reductase: 119385876, 119387192, 119387230, 119387231; carbonyl reductase 1: 119377677, 119387053.
  Tetrahydrobiopterin <=> Dihydrobiopterin. Dihydrobiopterin + NADPH + H+ <=> Tetrahydrobiopterin + NADP+ (R01794, EC 1.5.1.34). Catalysed by dihydropteridine reductase: Dhpr.
  Tetrahydrobiopterin <=> 4a-Hydroxytetrahydrobiopterin. L-Phenylalanine + Tetrahydrobiopterin + Oxygen <=> L-Tyrosine + 4a-Hydroxytetrahydrobiopterin (R07211, EC 1.14.16.1). Catalysed by phenylalanine-4-hydroxylase: 119401569.
  4a-Hydroxytetrahydrobiopterin <=> Dihydrobiopterin. 4a-Hydroxytetrahydrobiopterin <=> Dihydrobiopterin + H2O (R04734, EC 4.2.1.96). Catalysed by 4a-hydroxytetrahydrobiopterin dehydratase: Pcd (119393468).
  Tetrahydrobiopterin <=> 4a-Hydroxytetrahydrobiopterin. L-Tyrosine + Tetrahydrobiopterin + Oxygen <=> 3,4-Dihydroxy-L-phenylalanine + 4a-Hydroxytetrahydrobiopterin (R07212, EC 1.14.16.2). Catalysed by tyrosine 3-monooxygenase: 119401301.
  Tetrahydrobiopterin <=> 4a-Hydroxytetrahydrobiopterin. L-Tryptophan + Tetrahydrobiopterin + Oxygen <=> 5-Hydroxy-L-tryptophan + 4a-Hydroxytetrahydrobiopterin (R07213, EC 1.14.16.4). Catalysed by tryptophan 5-monooxygenase: 119403156.
  Tetrahydrobiopterin <=> 6-(1'-Hydroxy-2'-oxopropyl)-tetrahydropterin. Tetrahydrobiopterin + NADP+ <=> 6-(1'-Hydroxy-2'-oxopropyl)-tetrahydropterin + NADPH + H+ (R11764, EC 1.1.1.21). Catalysed by aldehyde reductase: 119387062, 119393358, 119396249.
  6-(1'-Hydroxy-2'-oxopropyl)-tetrahydropterin <=> 6-Pyruvoyltetrahydropterin. 6-(1'-Hydroxy-2'-oxopropyl)-tetrahydropterin + NADP+ <=> 6-Pyruvoyltetrahydropterin + NADPH + H+ (R11763, EC 1.1.1.153). Catalysed by sepiapterin reductase: 119385876, 119387192, 119387230, 119387231.
  Tetrahydrobiopterin <=> 7,8-Dihydrobiopterin. Tetrahydrobiopterin + NADP+ <=> 7,8-Dihydrobiopterin + NADPH + H+ (R11765, EC 1.5.1.3). Catalysed by dihydrofolate reductase: Dhfr.
  N-Acetylneuraminate <=> N-Acetyl-D-mannosamine. N-Acetylneuraminate <=> N-Acetyl-D-mannosamine + Pyruvate (R01811, EC 4.1.3.3). Catalysed by N-acetylneuraminate lyase: 119386767.
  Tyramine <=> 4-Hydroxyphenylacetaldehyde. Tyramine + H2O + Oxygen <=> 4-Hydroxyphenylacetaldehyde + Ammonia + Hydrogen peroxide (R02382, EC 1.4.3.4). Catalysed by monoamine oxidase: 119387838, 119387870, 119393165.
  Very-long-chain acyl-CoA <=> Very-long-chain trans-2,3-dehydroacyl-CoA. Very-long-chain acyl-CoA + NADP+ <=> Very-long-chain trans-2,3-dehydroacyl-CoA + NADPH + H+ (R10828, EC 1.3.1.93). Catalysed by very-long-chain enoyl-CoA reductase: Sc2 (119405195).
  (S)-4-Hydroxymandelonitrile <=> Dhurrin. Dhurrin + H2O <=> (S)-4-Hydroxymandelonitrile + beta-D-Glucose (R10035, EC 3.2.1.21). Catalysed by beta-glucosidase: 119382343.
  Sphinganine <=> Sphinganine 1-phosphate. ATP + Sphinganine <=> ADP + Sphinganine 1-phosphate (R02976, EC 2.7.1.91). Catalysed by sphingosine kinase: 119399918.
  Sphinganine 1-phosphate <=> Ethanolamine phosphate. Sphinganine 1-phosphate <=> Ethanolamine phosphate + Hexadecanal (R02464, EC 4.1.2.27). Catalysed by sphinganine-1-phosphate aldolase: Sply.
  Ethanolamine phosphate <=> Acetaldehyde. Ethanolamine phosphate + H2O <=> Acetaldehyde + Ammonia + Orthophosphate (R00748, EC 4.2.3.2). Catalysed by ethanolamine-phosphate phospho-lyase: 119376410, 119379596.
  Sphinganine <=> Dihydroceramide. Dihydroceramide + H2O <=> Fatty acid + Sphinganine (R06518, EC 3.5.1.23). Catalysed by acid ceramidase: 119383007; neutral ceramidase: CDase.
  Sphinganine <=> Sphinganine 1-phosphate. Sphinganine 1-phosphate + H2O <=> Sphinganine + Orthophosphate (R06520, EC 3.1.3.4). Catalysed by phospholipid phosphatase: 119372436, 119404454, 119405085, 119407049; sphingosine-1-phosphate phosphotase 2: 119402458.
  Phytosphingosine <=> Phytoceramide. Phytoceramide + H2O <=> Fatty acid + Phytosphingosine (R06528, EC 3.5.1.23). Catalysed by acid ceramidase: 119383007; neutral ceramidase: CDase.
  N-Acylsphingosine <=> Ceramide 1-phosphate. ATP + N-Acylsphingosine <=> ADP + Ceramide 1-phosphate (R01495, EC 2.7.1.138). Catalysed by ceramide kinase: 119396286.
  N-Acylsphingosine <=> Sphingosine. Acyl-CoA + Sphingosine <=> CoA + N-Acylsphingosine (R01496, EC 2.3.1.291, 2.3.1.299). Catalysed by sphingoid base N-stearoyltransferase: 119393113; sphingoid base N-palmitoyltransferase: 119387907.
  Sphingosine <=> Sphingosine 1-phosphate. Sphingosine 1-phosphate + H2O <=> Sphingosine + Orthophosphate (R06521, EC 3.1.3.4). Catalysed by phospholipid phosphatase: 119372436, 119404454, 119405085, 119407049; sphingosine-1-phosphate phosphotase 2: 119402458.
  N-Acylsphingosine <=> Glucosylceramide. Glucosylceramide + H2O <=> D-Glucose + N-Acylsphingosine (R01498, EC 3.2.1.45). Catalysed by glucosylceramidase: 119378530, 119378659, 119385804, 119385805, 119385837, 119385838, 119385841, 119387126, 119387127, 119393750.
  N-Acylsphingosine <=> Sphingomyelin. Sphingomyelin + H2O <=> N-Acylsphingosine + Choline phosphate (R02541, EC 3.1.4.12). Catalysed by sphingomyelin phosphodiesterase: 119395570, 119395680, 119397366, 119397367, 119405643, 119405645; sphingomyelin phosphodiesterase 2: nSMase (119402258); sphingomyelin phosphodiesterase 4: 119390536.
  N-Acylsphingosine <=> Ceramide 1-phosphate. Ceramide 1-phosphate + H2O <=> N-Acylsphingosine + Orthophosphate (R06522, EC 3.1.3.4). Catalysed by phospholipid phosphatase: 119372436, 119404454, 119405085, 119407049; sphingosine-1-phosphate phosphotase 2: 119402458.
  N-Acylsphingosine <=> Sphingomyelin. N-Acylsphingosine + Phosphatidylcholine <=> Sphingomyelin + 1,2-Diacyl-sn-glycerol (R08969, EC 2.7.8.27). Catalysed by sphingomyelin synthase / ceramide phosphoethanolamine synthase / phosphatidylethanolamine phospholipase C: 119379541.
  S-(Hydroxymethyl)glutathione <=> S-Formylglutathione. S-(Hydroxymethyl)glutathione + NAD+ <=> S-Formylglutathione + NADH + H+ (R06983, EC 1.1.1.284). Catalysed by S-(hydroxymethyl)glutathione dehydrogenase / alcohol dehydrogenase: 119379030, Fdh.
  S-Formylglutathione <=> Formate. S-Formylglutathione + H2O <=> Formate + Glutathione (R00527, EC 3.1.2.12). Catalysed by S-formylglutathione hydrolase: 119405119.
  (GlcNAc)2 (Man)5 (Asn)1 <=> (GlcNAc)3 (Man)5 (Asn)1. UDP-N-acetyl-D-glucosamine + G00012 <=> UDP + G00013 (R05983, EC 2.4.1.101). Catalysed by alpha-1,3-mannosyl-glycoprotein beta-1,2-N-acetylglucosaminyltransferase: 119382534, 119394545.
  Dopamine <=> 3,4-Dihydroxyphenylacetaldehyde. Dopamine + H2O + Oxygen <=> 3,4-Dihydroxyphenylacetaldehyde + Ammonia + Hydrogen peroxide (R04300, EC 1.4.3.4). Catalysed by monoamine oxidase: 119387838, 119387870, 119393165.
  3-Methoxytyramine <=> 3-Methoxy-4-hydroxyphenylacetaldehyde. 3-Methoxytyramine + H2O + Oxygen <=> 3-Methoxy-4-hydroxyphenylacetaldehyde + Hydrogen peroxide + Ammonia (R04890, EC 1.4.3.4). Catalysed by monoamine oxidase: 119387838, 119387870, 119393165.
  3-Methoxy-4-hydroxyphenylacetaldehyde <=> Homovanillate. 3-Methoxy-4-hydroxyphenylacetaldehyde + NAD+ + H2O <=> Homovanillate + NADH + H+ (R04888, EC 1.2.1.5). Catalysed by aldehyde dehydrogenase (NAD(P)+): Aldh-III.
  3-Methoxy-4-hydroxyphenylacetaldehyde <=> Homovanillate. 3-Methoxy-4-hydroxyphenylacetaldehyde + NADP+ + H2O <=> Homovanillate + NADPH + H+ (R04889, EC 1.2.1.5). Catalysed by aldehyde dehydrogenase (NAD(P)+): Aldh-III.
  gamma-L-Glutamyl-L-cysteine <=> 5-Oxoproline + L-Cysteine (R02743, EC 4.3.2.9). Catalysed by gamma-glutamylcyclotransferase: 119376671, 119404896.
  5-Oxoproline <=> L-Glutamate. ATP + 5-Oxoproline + 2 H2O <=> ADP + Orthophosphate + L-Glutamate (R00251, EC 3.5.2.9). Catalysed by 5-oxoprolinase (ATP-hydrolysing): 119405450.
  Propanoate <=> Propanoyl-CoA. ATP + Propanoate + CoA <=> AMP + Diphosphate + Propanoyl-CoA (R00925, EC 6.2.1.1, 6.2.1.17). Catalysed by acetyl-CoA synthetase: 119387310, 119406837; propionyl-CoA synthetase: 119383569.
  D-Tagatose 6-phosphate <=> D-Tagatose 1,6-bisphosphate. D-Tagatose 6-phosphate + ATP <=> D-Tagatose 1,6-bisphosphate + ADP (R03236, EC 2.7.1.11). Catalysed by 6-phosphofructokinase 1: Pfk.
  D-Tagatose 6-phosphate <=> D-Tagatose 1,6-bisphosphate. CTP + D-Tagatose 6-phosphate <=> CDP + D-Tagatose 1,6-bisphosphate (R03237, EC 2.7.1.11). Catalysed by 6-phosphofructokinase 1: Pfk.
  D-Tagatose 6-phosphate <=> D-Tagatose 1,6-bisphosphate. UTP + D-Tagatose 6-phosphate <=> UDP + D-Tagatose 1,6-bisphosphate (R03238, EC 2.7.1.11). Catalysed by 6-phosphofructokinase 1: Pfk.
  D-Tagatose 6-phosphate <=> D-Tagatose 1,6-bisphosphate. ITP + D-Tagatose 6-phosphate <=> IDP + D-Tagatose 1,6-bisphosphate (R03239, EC 2.7.1.11). Catalysed by 6-phosphofructokinase 1: Pfk.
  D-myo-Inositol 1,4,5-trisphosphate <=> 1D-myo-Inositol 1,4-bisphosphate. D-myo-Inositol 1,4,5-trisphosphate + H2O <=> 1D-myo-Inositol 1,4-bisphosphate + Orthophosphate (R03394, EC 3.1.3.56). Catalysed by inositol polyphosphate 5-phosphatase INPP5A: 5PtaseI; inositol polyphosphate 5-phosphatase INPP5J/K: 119389966.
  1D-myo-Inositol 1,4-bisphosphate <=> myo-Inositol 4-phosphate. 1D-myo-Inositol 1,4-bisphosphate + H2O <=> myo-Inositol 4-phosphate + Orthophosphate (R03393, EC 3.1.3.57). Catalysed by inositol polyphosphate 1-phosphatase: Ipp.
  myo-Inositol 4-phosphate <=> myo-Inositol. myo-Inositol 4-phosphate + H2O <=> myo-Inositol + Orthophosphate (R01186, EC 3.1.3.25). Catalysed by myo-inositol-1(or 4)-monophosphatase: 119376414.
  D-myo-Inositol 1,4,5-trisphosphate <=> 1D-myo-Inositol 1,3,4,5-tetrakisphosphate. 1D-myo-Inositol 1,3,4,5-tetrakisphosphate + H2O <=> D-myo-Inositol 1,4,5-trisphosphate + Orthophosphate (R03434, EC 3.1.3.62). Catalysed by multiple inositol-polyphosphate phosphatase / 2,3-bisphosphoglycerate 3-phosphatase: 119400147, 119400209.
  1D-myo-Inositol 1,3,4,5-tetrakisphosphate <=> 1D-myo-Inositol 1,3,4-trisphosphate. ATP + 1D-myo-Inositol 1,3,4-trisphosphate <=> ADP + 1D-myo-Inositol 1,3,4,5-tetrakisphosphate (R03428, EC 2.7.1.159). Catalysed by inositol-1,3,4-trisphosphate 5/6-kinase / inositol-tetrakisphosphate 1-kinase: 119401323.
  D-myo-Inositol 1,4,5-trisphosphate <=> 1D-myo-Inositol 1,4,5,6-tetrakisphosphate. ATP + D-myo-Inositol 1,4,5-trisphosphate <=> ADP + 1D-myo-Inositol 1,4,5,6-tetrakisphosphate (R05800, EC 2.7.1.151). Catalysed by inositol-polyphosphate multikinase: 119402555.
  1D-myo-Inositol 1,4,5,6-tetrakisphosphate <=> 1D-myo-Inositol 1,3,4,5,6-pentakisphosphate. ATP + 1D-myo-Inositol 1,4,5,6-tetrakisphosphate <=> ADP + 1D-myo-Inositol 1,3,4,5,6-pentakisphosphate (R05801, EC 2.7.1.151). Catalysed by inositol-polyphosphate multikinase: 119402555.
  4-Aminobutyraldehyde <=> 4-Aminobutanoate. 4-Aminobutyraldehyde + NADP+ + H2O <=> 4-Aminobutanoate + NADPH + H+ (R01986, EC 1.2.1.3). Catalysed by aldehyde dehydrogenase (NAD+): 119376462, 119388345, 119403482, 119405098; aldehyde dehydrogenase family 9 member A1: 119387793, 119397029; aldehyde dehydrogenase family 7 member A1: Aldh7A1.
  4-Aminobutyraldehyde <=> 4-Aminobutanoate. 4-Aminobutyraldehyde + NAD+ + H2O <=> 4-Aminobutanoate + NADH + H+ (R02549, EC 1.2.1.3). Catalysed by aldehyde dehydrogenase (NAD+): 119376462, 119388345, 119403482, 119405098; aldehyde dehydrogenase family 9 member A1: 119387793, 119397029; aldehyde dehydrogenase family 7 member A1: Aldh7A1.
  Putrescine <=> N-Acetylputrescine. Acetyl-CoA + Putrescine <=> CoA + N-Acetylputrescine (R01154, EC 2.3.1.57). Catalysed by diamine N-acetyltransferase: 119387217, 119387221, 119388752, 119389537, 119389927.
  Spermidine <=> Spermine. S-Adenosylmethioninamine + Spermidine <=> 5'-Methylthioadenosine + Spermine (R02869, EC 2.5.1.22). Catalysed by spermine synthase: Sms (119396262).
  5-Hydroxy-N-formylkynurenine <=> 5-Hydroxykynurenine. 5-Hydroxy-N-formylkynurenine + H2O <=> 5-Hydroxykynurenine + Formate (R04911, EC 3.5.1.9). Catalysed by arylformamidase: 119382883.
  L-Noradrenaline <=> 3,4-Dihydroxymandelaldehyde. L-Noradrenaline + H2O + Oxygen <=> 3,4-Dihydroxymandelaldehyde + Ammonia + Hydrogen peroxide (R02532, EC 1.4.3.4). Catalysed by monoamine oxidase: 119387838, 119387870, 119393165.
  3,4-Dihydroxymandelaldehyde <=> L-Adrenaline. L-Adrenaline + H2O + Oxygen <=> 3,4-Dihydroxymandelaldehyde + Methylamine + Hydrogen peroxide (R02919, EC 1.4.3.4). Catalysed by monoamine oxidase: 119387838, 119387870, 119393165.
  L-Metanephrine <=> 3-Methoxy-4-hydroxyphenylglycolaldehyde. L-Metanephrine + H2O + Oxygen <=> 3-Methoxy-4-hydroxyphenylglycolaldehyde + Hydrogen peroxide + Methylamine (R04894, EC 1.4.3.4). Catalysed by monoamine oxidase: 119387838, 119387870, 119393165.
  3-Methoxy-4-hydroxyphenylglycolaldehyde <=> 3-Methoxy-4-hydroxymandelate. 3-Methoxy-4-hydroxyphenylglycolaldehyde + NAD+ + H2O <=> 3-Methoxy-4-hydroxymandelate + NADH + H+ (R04891, EC 1.2.1.5). Catalysed by aldehyde dehydrogenase (NAD(P)+): Aldh-III.
  3-Methoxy-4-hydroxyphenylglycolaldehyde <=> 3-Methoxy-4-hydroxymandelate. 3-Methoxy-4-hydroxyphenylglycolaldehyde + NADP+ + H2O <=> 3-Methoxy-4-hydroxymandelate + NADPH + H+ (R04892, EC 1.2.1.5). Catalysed by aldehyde dehydrogenase (NAD(P)+): Aldh-III.
  3,4-Dihydroxymandelaldehyde <=> 3,4-Dihydroxyphenylethyleneglycol. 3,4-Dihydroxyphenylethyleneglycol + NAD+ <=> 3,4-Dihydroxymandelaldehyde + NADH + H+ (R04880, EC 1.1.1.1). Catalysed by S-(hydroxymethyl)glutathione dehydrogenase / alcohol dehydrogenase: 119379030, Fdh.
  3,4-Dihydroxymandelaldehyde <=> 3,4-Dihydroxymandelate. 3,4-Dihydroxymandelaldehyde + NAD+ + H2O <=> 3,4-Dihydroxymandelate + NADH + H+ (R04882, EC 1.2.1.5). Catalysed by aldehyde dehydrogenase (NAD(P)+): Aldh-III.
  3,4-Dihydroxymandelaldehyde <=> 3,4-Dihydroxymandelate. 3,4-Dihydroxymandelaldehyde + NADP+ + H2O <=> 3,4-Dihydroxymandelate + NADPH + H+ (R04883, EC 1.2.1.5). Catalysed by aldehyde dehydrogenase (NAD(P)+): Aldh-III.
  L-Normetanephrine <=> 3-Methoxy-4-hydroxyphenylglycolaldehyde. L-Normetanephrine + H2O + Oxygen <=> 3-Methoxy-4-hydroxyphenylglycolaldehyde + Ammonia + Hydrogen peroxide (R04893, EC 1.4.3.4). Catalysed by monoamine oxidase: 119387838, 119387870, 119393165.
  L-Glutamate 5-semialdehyde <=> L-Glutamate. L-Glutamate 5-semialdehyde + NAD+ + H2O <=> L-Glutamate + NADH + H+ (R00245, EC 1.2.1.88). Catalysed by 1-pyrroline-5-carboxylate dehydrogenase: P5CDh1.
  3'-Phosphoadenylyl sulfate <=> Adenylyl sulfate. 3'-Phosphoadenylyl sulfate + H2O <=> Adenylyl sulfate + Orthophosphate (R00508, EC 3.1.3.7). Catalysed by 3'(2'), 5'-bisphosphate nucleotidase: 119374277; Golgi-resident PAP phosphatase: 119371807.
  D-Galactose <=> Galactitol. D-Galactose + NADH + H+ <=> Galactitol + NAD+ (R01093, EC 1.1.1.21). Catalysed by aldehyde reductase: 119387062, 119393358, 119396249.
  D-Galactose <=> Galactitol. D-Galactose + NADPH + H+ <=> Galactitol + NADP+ (R01095, EC 1.1.1.21). Catalysed by aldehyde reductase: 119387062, 119393358, 119396249.
  UDP-alpha-D-galactose <=> Lactose. UDP-alpha-D-galactose + D-Glucose <=> UDP + Lactose (R00503, EC 2.4.1.22). Catalysed by beta-1,4-galactosyltransferase 1: 119391351.
  Lactose <=> alpha-D-Glucose + D-Galactose. Lactose + H2O <=> alpha-D-Glucose + D-Galactose (R01678, EC 3.2.1.23). Catalysed by beta-galactosidase: 119381105, 119382464, 119382660, 119382947, 119404305, 119404306, 119404307, 119404308, 119404474, 119404475.
  1-Alkyl-2-acylglycerol <=> 1-Alkyl-2-acylglycerophosphoethanolamine. CDP-ethanolamine + 1-Alkyl-2-acylglycerol <=> CMP + 1-Alkyl-2-acylglycerophosphoethanolamine (R06364, EC 2.7.8.1). Catalysed by ethanolaminephosphotransferase: bbc, 119406909; choline/ethanolamine phosphotransferase: 119382702.
  sn-Glycerol 3-phosphate <=> Glycerone phosphate. sn-Glycerol 3-phosphate + NAD+ <=> Glycerone phosphate + NADH + H+ (R00842, EC 1.1.1.8). Catalysed by glycerol-3-phosphate dehydrogenase (NAD+): Gpdh1 (119393982).
  sn-Glycerol 3-phosphate <=> Glycerol. ATP + Glycerol <=> ADP + sn-Glycerol 3-phosphate (R00847, EC 2.7.1.30). Catalysed by glycerol kinase: 119393944, mri (119402390).
  sn-Glycerol 3-phosphate <=> Glycerone phosphate. sn-Glycerol 3-phosphate + FAD <=> Glycerone phosphate + FADH2 (R00848, EC 1.1.5.3). Catalysed by glycerol-3-phosphate dehydrogenase: 119383654, 119383819, 119394618.
  Acylglycerone phosphate <=> O-Alkylglycerone phosphate. Acylglycerone phosphate + Long-chain alcohol <=> O-Alkylglycerone phosphate + Long-chain acid anion (R04311, EC 2.5.1.26). Catalysed by alkyldihydroxyacetonephosphate synthase: 119399497, 119399510.
  1-Alkyl-2-acetyl-sn-glycerol <=> 2-Acetyl-1-alkyl-sn-glycero-3-phosphocholine. CDP-choline + 1-Alkyl-2-acetyl-sn-glycerol <=> CMP + 2-Acetyl-1-alkyl-sn-glycero-3-phosphocholine (R04321, EC 2.7.8.2). Catalysed by choline/ethanolamine phosphotransferase: 119382702.
  2-Acetyl-1-alkyl-sn-glycero-3-phosphocholine <=> 1-Organyl-2-lyso-sn-glycero-3-phosphocholine. Acetyl-CoA + 1-Organyl-2-lyso-sn-glycero-3-phosphocholine <=> CoA + 2-Acetyl-1-alkyl-sn-glycero-3-phosphocholine (R03437, EC 2.3.1.67). Catalysed by lysophosphatidylcholine acyltransferase / lyso-PAF acetyltransferase: LPCAT (119373476).
  1-Organyl-2-lyso-sn-glycero-3-phosphocholine <=> 1-Radyl-2-acyl-sn-glycero-3-phosphocholine. Acyl-CoA + 1-Organyl-2-lyso-sn-glycero-3-phosphocholine <=> CoA + 1-Radyl-2-acyl-sn-glycero-3-phosphocholine (R03438, EC 2.3.1.23). Catalysed by lysophosphatidylcholine acyltransferase / lyso-PAF acetyltransferase: LPCAT.
  1-Organyl-2-lyso-sn-glycero-3-phosphocholine <=> 1-Radyl-2-acyl-sn-glycero-3-phosphocholine. 1-Radyl-2-acyl-sn-glycero-3-phosphocholine + H2O <=> 1-Organyl-2-lyso-sn-glycero-3-phosphocholine + Carboxylate (R07387, EC 3.1.1.4). Catalysed by secretory phospholipase A2: 119372418, 119376249, 119376258, 119377508, 119377518, 119389286, 119393583, 119393584, 119393585, 119399051, 125758480; calcium-independent phospholipase A2: 119400521.
  2-Acetyl-1-alkyl-sn-glycero-3-phosphocholine <=> 1-Organyl-2-lyso-sn-glycero-3-phosphocholine. 2-Acetyl-1-alkyl-sn-glycero-3-phosphocholine + H2O <=> 1-Organyl-2-lyso-sn-glycero-3-phosphocholine + Acetate (R04452, EC 3.1.1.47). Catalysed by platelet-activating factor acetylhydrolase IB subunit alpha: Lis-1 (119390514); platelet-activating factor acetylhydrolase IB subunit beta/gamma: Paf-AHalpha (119394227).
  1,2-Diacyl-sn-glycerol <=> Phosphatidate. ATP + 1,2-Diacyl-sn-glycerol <=> ADP + Phosphatidate (R02240, EC 2.7.1.107). Catalysed by diacylglycerol kinase (ATP): 119386294, 119387610, 119388252, Dgk (119393244), 119396776, rdgA (119401738).
  N-Acetyl-D-glucosamine 6-phosphate <=> D-Glucosamine 6-phosphate. N-Acetyl-D-glucosamine 6-phosphate + H2O <=> D-Glucosamine 6-phosphate + Acetate (R02059, EC 3.5.1.25). Catalysed by N-acetylglucosamine-6-phosphate deacetylase: 119382559.
  cis-4-Hydroxy-D-proline <=> 1-Pyrroline-4-hydroxy-2-carboxylate. cis-4-Hydroxy-D-proline + Oxygen <=> 1-Pyrroline-4-hydroxy-2-carboxylate + Hydrogen peroxide (R04221, EC 1.4.3.3). Catalysed by D-amino-acid oxidase: 119372508, 119372509, 119372510.
  3-(Methylthio)propanoate <=> 1,2-Dihydroxy-5-(methylthio)pent-1-en-3-one. 1,2-Dihydroxy-5-(methylthio)pent-1-en-3-one + Oxygen <=> 3-(Methylthio)propanoate + Formate + CO (R07363, EC 1.13.11.53). Catalysed by 1,2-dihydroxy-3-keto-5-methylthiopentene dioxygenase: Adi1, 119388078.
  Phytic acid <=> 1-Diphosinositol pentakisphosphate. ATP + Phytic acid <=> ADP + 1-Diphosinositol pentakisphosphate (R05799, EC 2.7.4.24). Catalysed by inositol-hexakisphosphate/diphosphoinositol-pentakisphosphate 1-kinase: l(1)G0196 (119393820).
  1-Diphosinositol pentakisphosphate <=> 1D-myo-Inositol 1,5-bis(diphosphate) 2,3,4,6-tetrakisphosphate. ATP + 1-Diphosinositol pentakisphosphate <=> ADP + 1D-myo-Inositol 1,5-bis(diphosphate) 2,3,4,6-tetrakisphosphate (R10548, EC 2.7.4.21). Catalysed by inositol-hexakisphosphate 5-kinase: 119386637, 119407079.
  Phytic acid <=> 5-PP-InsP5. ATP + Phytic acid <=> ADP + 5-PP-InsP5 (R09087, EC 2.7.4.21). Catalysed by inositol-hexakisphosphate 5-kinase: 119386637, 119407079.
  5-PP-InsP5 <=> 1D-myo-Inositol 1,5-bis(diphosphate) 2,3,4,6-tetrakisphosphate. ATP + 5-PP-InsP5 <=> ADP + 1D-myo-Inositol 1,5-bis(diphosphate) 2,3,4,6-tetrakisphosphate (R08964, EC 2.7.4.24). Catalysed by inositol-hexakisphosphate/diphosphoinositol-pentakisphosphate 1-kinase: l(1)G0196.
  Calcidiol <=> Secalciferol. Calcidiol + 2 Reduced adrenal ferredoxin + 2 H+ + Oxygen <=> Secalciferol + 2 Oxidized adrenal ferredoxin + H2O (R09516, EC 1.14.15.16). Catalysed by vitamin D3 24-hydroxylase: 119392951.
  Calcitriol <=> Calcitetrol. Calcitriol + 2 Reduced adrenal ferredoxin + 2 H+ + Oxygen <=> Calcitetrol + 2 Oxidized adrenal ferredoxin + H2O (R09515, EC 1.14.15.16). Catalysed by vitamin D3 24-hydroxylase: 119392951.
  1-Acylglycerol <=> 1-Acyl-sn-glycerol 3-phosphate. ATP + 1-Acylglycerol <=> ADP + 1-Acyl-sn-glycerol 3-phosphate (R02757, EC 2.7.1.94). Catalysed by acylglycerol kinase: Mulk (119383494).
  1-Acylglycerol <=> 1,2-Diacyl-sn-glycerol. Acyl-CoA + 1-Acylglycerol <=> CoA + 1,2-Diacyl-sn-glycerol (R03755, EC 2.3.1.22). Catalysed by 2-acylglycerol O-acyltransferase 2: 119387118; 2-acylglycerol O-acyltransferase 1: 119387108.
  1-Acylglycerol <=> 1,2-Diacyl-sn-glycerol. 2,3-Dehydroacyl-CoA + 1-Acylglycerol <=> CoA + 1,2-Diacyl-sn-glycerol (R03756, EC 2.3.1.22). Catalysed by 2-acylglycerol O-acyltransferase 2: 119387118; 2-acylglycerol O-acyltransferase 1: 119387108.
  Globotriaosylceramide <=> Globoside. H2O + Globoside <=> N-Acetyl-D-galactosamine + Globotriaosylceramide (R05963, EC 3.2.1.52). Catalysed by hexosaminidase: 119386685, 119389752, 119389754, 119391130, 119395794, 119399286, 119399292.
  Globoside <=> Galactosylgloboside. UDP-D-galactose + Globoside <=> UDP + Galactosylgloboside (R05964, EC 2.4.1.-). Catalysed by beta-1,3-galactosyltransferase 5: 119395532, 119405248.
  Globoside <=> IV4-alpha-Gal-Gb4Cer. UDP-D-galactose + Globoside <=> UDP + IV4-alpha-Gal-Gb4Cer (R11376, EC 2.4.1.228). Catalysed by lactosylceramide 4-alpha-galactosyltransferase: 119373375, 119373936, 119375628, 119381862, 119385731, 119386032, 119386579, 119386902, 119391167, 119401768, 119401778.
  NORint <=> NOR2 antigen. UDP-D-galactose + NORint <=> UDP + NOR2 antigen (R11377, EC 2.4.1.228). Catalysed by lactosylceramide 4-alpha-galactosyltransferase: 119373375, 119373936, 119375628, 119381862, 119385731, 119386032, 119386579, 119386902, 119391167, 119401768, 119401778.
  GM2 <=> GM1. UDP-D-galactose + GM2 <=> UDP + GM1 (R05941, EC 2.4.1.62). Catalysed by ganglioside galactosyltransferase: 119378880.
  GM2 <=> GM1. GM1 + H2O <=> GM2 + D-Galactose (R06010, EC 3.2.1.23). Catalysed by beta-galactosidase: 119381105, 119382464, 119382660, 119382947, 119404305, 119404306, 119404307, 119404308, 119404474, 119404475.
  GM3 <=> GM2. GM2 + H2O <=> GM3 + N-Acetyl-D-galactosamine (R06004, EC 3.2.1.52). Catalysed by hexosaminidase: 119386685, 119389752, 119389754, 119391130, 119395794, 119399286, 119399292.
  GD2 <=> GD1b. UDP-D-galactose + GD2 <=> UDP + GD1b (R05948, EC 2.4.1.62). Catalysed by ganglioside galactosyltransferase: 119378880.
  GT2 <=> GT1c. UDP-D-galactose + GT2 <=> UDP + GT1c (R05953, EC 2.4.1.62). Catalysed by ganglioside galactosyltransferase: 119378880.
  Phosphatidylethanolamine <=> Phosphatidate. Phosphatidylethanolamine + H2O <=> Ethanolamine + Phosphatidate (R02051, EC 3.1.4.4). Catalysed by phospholipase D1/2: 119402104, 119402111, 119403327; phospholipase D3/4: 119401539, 119403084.
  CDP-diacylglycerol <=> Phosphatidylglycerophosphate. CDP-diacylglycerol + sn-Glycerol 3-phosphate <=> CMP + Phosphatidylglycerophosphate (R01801, EC 2.7.8.5). Catalysed by CDP-diacylglycerol---glycerol-3-phosphate 3-phosphatidyltransferase: PGS1 (119400378).
  CDP-diacylglycerol + Phosphatidylglycerol <=> Cardiolipin. Phosphatidylglycerol + CDP-diacylglycerol <=> Cardiolipin + CMP (R02030, EC 2.7.8.41). Catalysed by cardiolipin synthase (CMP-forming): CLS (119374123).
  D-Glucose 6-phosphate <=> D-Glucose. ATP + D-Glucose <=> ADP + D-Glucose 6-phosphate (R00299, EC 2.7.1.1). Catalysed by hexokinase: Hex-A, 119386323, 119396143.
  D-Glucose 6-phosphate <=> D-Glucose. D-Glucose 6-phosphate + H2O <=> D-Glucose + Orthophosphate (R00303, EC 3.1.3.9). Catalysed by glucose-6-phosphatase: 119374043, 119393677.
  D-Glucose 6-phosphate <=> D-Fructose 6-phosphate (R00771, EC 5.3.1.9). Catalysed by glucose-6-phosphate isomerase: Pgi.
  D-Glucose 6-phosphate <=> 1D-myo-Inositol 3-phosphate (R07324, EC 5.5.1.4). Catalysed by myo-inositol-1-phosphate synthase: Inos (119402633).
  D-Ornithine <=> 5-Amino-2-oxopentanoic acid. D-Ornithine + H2O + Oxygen <=> 5-Amino-2-oxopentanoic acid + Ammonia + Hydrogen peroxide (R02457, EC 1.4.3.3). Catalysed by D-amino-acid oxidase: 119372508, 119372509, 119372510.
  Lactosylceramide <=> Glucosylceramide. Lactosylceramide + H2O <=> Glucosylceramide + D-Galactose (R03355, EC 3.2.1.23). Catalysed by beta-galactosidase: 119381105, 119382464, 119382660, 119382947, 119404305, 119404306, 119404307, 119404308, 119404474, 119404475.
  GA2 <=> Asialo-GM1. UDP-D-galactose + GA2 <=> UDP + Asialo-GM1 (R05956, EC 2.4.1.62). Catalysed by ganglioside galactosyltransferase: 119378880.
  Lactosylceramide <=> Lactosylceramide sulfate. 3'-Phosphoadenylyl sulfate + Lactosylceramide <=> Adenosine 3',5'-bisphosphate + Lactosylceramide sulfate (R12960, EC 2.8.2.11). Catalysed by galactosylceramide sulfotransferase: 119385541, 119393236, 119407095.
  Lactosylceramide sulfate <=> Gangliotriaosylceramide-II3 sulfate. Gangliotriaosylceramide-II3 sulfate + H2O <=> Lactosylceramide sulfate + N-Acetyl-D-galactosamine (R12963, EC 3.2.1.52). Catalysed by hexosaminidase: 119386685, 119389752, 119389754, 119391130, 119395794, 119399286, 119399292.
  Glutathione <=> Cys-Gly. Glutathione + H2O <=> Cys-Gly + L-Glutamate (R00494, EC 3.4.19.13). Catalysed by gamma-glutamyltranspeptidase / glutathione hydrolase: 119385486, 119393396, 119398797, 119399545; gamma-glutamyltranspeptidase / glutathione hydrolase / leukotriene-C4 hydrolase: 119388696, 119388733, 119389233, 119389419, 119389424, 119389549, 119390133, 119391108, 119391253, 119391254, 119391262, 119391344, 119397489, 119399126.
  Cys-Gly <=> Glycine + L-Cysteine. Cys-Gly + H2O <=> L-Cysteine + Glycine (R00899, EC 3.4.11.1, 3.4.11.2). Catalysed by leucyl aminopeptidase: Dip-B (119405385); aminopeptidase N: 119393598, 119393726, 119394648, 119394735, 119396979, 119397690; cytosol aminopeptidase: 119374133.
  Glutathione <=> (5-L-Glutamyl)-L-amino acid. Glutathione + L-Amino acid <=> Cys-Gly + (5-L-Glutamyl)-L-amino acid (R01262, EC 2.3.2.2). Catalysed by gamma-glutamyltranspeptidase / glutathione hydrolase: 119385486, 119393396, 119398797, 119399545; gamma-glutamyltranspeptidase / glutathione hydrolase / leukotriene-C4 hydrolase: 119388696, 119388733, 119389233, 119389419, 119389424, 119389549, 119390133, 119391108, 119391253, 119391254, 119391262, 119391344, 119397489, 119399126.
  (5-L-Glutamyl)-L-amino acid <=> 5-Oxoproline. (5-L-Glutamyl)-L-amino acid <=> 5-Oxoproline + L-Amino acid (R03749, EC 4.3.2.9). Catalysed by gamma-glutamylcyclotransferase: 119376671, 119404896.
  Glutathione <=> R-S-Glutathione. RX + Glutathione <=> Halide + R-S-Glutathione (R03522, EC 2.5.1.18). Catalysed by glutathione S-transferase: 119371842, 119371843, 119372649, 119378635, 119390086, 119390088, 119390089, 119390090, 119390092, 119390094, 119390107, 119390764, 119390765, 119390766, 119390768, 119390769, 119390770, 119390771, 119390772, 119390773, 119390776, 119390912, 119391220, 119391226, 119391656, 119391659, 119391661, 119391842, 119391938, 119393382, 119393859, 119395564, 119395804, 119396329, 119396330, 119396819, 119396821, 119397813, 125756100; glutathione S-transferase kappa 1: 119399864.
  R-S-Glutathione <=> R-S-Cysteinylglycine. R-S-Glutathione + H2O <=> R-S-Cysteinylglycine + L-Glutamate (R03916, EC 2.3.2.2). Catalysed by gamma-glutamyltranspeptidase / glutathione hydrolase: 119385486, 119393396, 119398797, 119399545; gamma-glutamyltranspeptidase / glutathione hydrolase / leukotriene-C4 hydrolase: 119388696, 119388733, 119389233, 119389419, 119389424, 119389549, 119390133, 119391108, 119391253, 119391254, 119391262, 119391344, 119397489, 119399126.
